Cardiolipin Biosynthesis CL(a-13:0/i-12:0/i-12:0/i-22:0)[rac] (SMP0375605)

Organism: Homo sapiens
Category: Metabolite Pathway / Metabolic

Description
Cardiolipin (CL) is an important component of the inner mitochondrial membrane where it constitutes about 20% of the total lipid composition. It is essential for the optimal function of numerous enzymes that are involved in mitochondrial energy metabolism (Wikipedia). Cardiolipin biosynthesis occurs mainly in the mitochondria, but there also exists an alternative synthesis route for CDP-diacylglycerol that takes place in the endoplasmic reticulum. This second route may supplement this pathway. All membrane-localized enzymes are coloured dark green in the image. First, dihydroxyacetone phosphate (or glycerone phosphate) from glycolysis is used by the cytosolic enzyme glycerol-3-phosphate dehydrogenase [NAD(+)] to synthesize sn-glycerol 3-phosphate. Second, the mitochondrial outer membrane enzyme glycerol-3-phosphate acyltransferase esterifies an acyl-group to the sn-1 position of sn-glycerol 3-phosphate to form 1-acyl-sn-glycerol 3-phosphate (lysophosphatidic acid or LPA). Third, the enzyme 1-acyl-sn-glycerol-3-phosphate acyltransferase converts LPA into phosphatidic acid (PA or 1,2-diacyl-sn-glycerol 3-phosphate) by esterifying an acyl-group to the sn-2 position of the glycerol backbone. PA is then transferred to the inner mitochondrial membrane to continue cardiolipin synthesis. Fourth, magnesium-dependent phosphatidate cytidylyltransferase catalyzes the conversion of PA into CDP-diacylglycerol. Fifth, CDP-diacylglycerol--glycerol-3-phosphate 3-phosphatidyltransferase synthesizes phosphatidylglycerophosphate (PGP). Sixth, phosphatidylglycerophosphatase and protein-tyrosine phosphatase dephosphorylates PGP to form phosphatidylglycerol (PG). Last, cardiolipin synthase catalyzes the synthesis of cardiolipin by transferring a phosphatidyl group from a second CDP-diacylglycerol to PG. It requires a divalent metal cation cofactor.

Proteins
Glycerol-3-phosphate dehydrogenase [NAD(+)], cytoplasmic (GPD1, P21695); 1-Acyl-sn-glycerol-3-phosphate acyltransferase epsilon (AGPAT5, Q9NUQ2); Phosphatidate cytidylyltransferase 2 (CDS2, O95674); CDP-diacylglycerol--glycerol-3-phosphate 3-phosphatidyltransferase, mitochondrial (PGS1, Q32NB8); Phosphatidylglycerophosphatase and protein-tyrosine phosphatase 1 (PTPMT1, Q8WUK0); Cardiolipin synthase (CRLS1, Q9UJA2); Glycerol-3-phosphate acyltransferase

Genes in the diagram
GPAM

Metabolites
Anteisotridecanoyl-CoA; CDP-DG(a-13:0/i-12:0); CDP-DG(i-12:0/i-22:0); Coenzyme A; Cytidine monophosphate; Cytidine triphosphate; Dihydroxyacetone phosphate; Glycerol 3-phosphate; Hydrogen Ion; Isododecanoyl-CoA; LysoPA(a-13:0/0:0); NAD; NADH; PA(a-13:0/i-12:0); PG(16:0/16:0); PGP(a-13:0/i-12:0); Phosphate; Pyrophosphate; Water

Reactions among these elements
1. Dihydroxyacetone phosphate + NADH => Glycerol 3-phosphate + NAD; catalyst: Glycerol-3-phosphate dehydrogenase [NAD(+)], cytoplasmic (GPD1)
2. Anteisotridecanoyl-CoA + Glycerol 3-phosphate => Coenzyme A + LysoPA(a-13:0/0:0); catalyst: Glycerol-3-phosphate acyltransferase (GPAM)
3. LysoPA(a-13:0/0:0) + Isododecanoyl-CoA => PA(a-13:0/i-12:0) + Coenzyme A; catalyst: 1-Acyl-sn-glycerol-3-phosphate acyltransferase epsilon (AGPAT5)
4. Cytidine triphosphate + PA(a-13:0/i-12:0) => Pyrophosphate + CDP-DG(a-13:0/i-12:0); catalyst: Phosphatidate cytidylyltransferase 2 (CDS2)
5. CDP-DG(a-13:0/i-12:0) + Glycerol 3-phosphate => PGP(a-13:0/i-12:0) + Cytidine monophosphate; catalyst: CDP-diacylglycerol--glycerol-3-phosphate 3-phosphatidyltransferase, mitochondrial (PGS1)

References
PMID 16678169, PMID 21173190, PMID 22409430, PMID 18238778, PMID 16460752, PMID 24549054, PMID 7772607, PMID 14702039, PMID 17974005